Phosphatidate phosphatase LPIN1 (gene LPIN1, UniProt Q14693, HMDBP11805, locus 2p25.1); also called Lipin-1 (part 56 of 86)

Organism: Homo sapiens

Pathways
De Novo Triacylglycerol Biosynthesis TG(22:0/i-20:0/a-21:0) (SMP36726); De Novo Triacylglycerol Biosynthesis TG(22:0/i-20:0/a-25:0) (SMP36727); De Novo Triacylglycerol Biosynthesis TG(22:0/i-20:0/i-12:0) (SMP36728); De Novo Triacylglycerol Biosynthesis TG(22:0/i-20:0/i-13:0) (SMP36729); De Novo Triacylglycerol Biosynthesis TG(22:0/i-20:0/i-14:0) (SMP36730); De Novo Triacylglycerol Biosynthesis TG(22:0/i-20:0/i-15:0) (SMP36731); De Novo Triacylglycerol Biosynthesis TG(22:0/i-20:0/i-16:0) (SMP36732); De Novo Triacylglycerol Biosynthesis TG(22:0/i-20:0/i-17:0) (SMP36733); De Novo Triacylglycerol Biosynthesis TG(22:0/i-20:0/i-18:0) (SMP36734); De Novo Triacylglycerol Biosynthesis TG(22:0/i-20:0/i-19:0) (SMP36735); De Novo Triacylglycerol Biosynthesis TG(22:0/i-20:0/i-20:0) (SMP36736); De Novo Triacylglycerol Biosynthesis TG(22:0/i-20:0/i-21:0) (SMP36737); De Novo Triacylglycerol Biosynthesis TG(22:0/i-20:0/i-22:0) (SMP36738); De Novo Triacylglycerol Biosynthesis TG(22:0/i-20:0/i-24:0) (SMP36739); De Novo Triacylglycerol Biosynthesis TG(22:0/i-21:0/10:0) (SMP36740); De Novo Triacylglycerol Biosynthesis TG(22:0/i-21:0/12:0) (SMP36741); De Novo Triacylglycerol Biosynthesis TG(22:0/i-21:0/13:0) (SMP36742); De Novo Triacylglycerol Biosynthesis TG(22:0/i-21:0/14:0) (SMP36743); De Novo Triacylglycerol Biosynthesis TG(22:0/i-21:0/15:0) (SMP36744); De Novo Triacylglycerol Biosynthesis TG(22:0/i-21:0/16:0) (SMP36745); De Novo Triacylglycerol Biosynthesis TG(22:0/i-21:0/17:0) (SMP36746); De Novo Triacylglycerol Biosynthesis TG(22:0/i-21:0/18:0) (SMP36747); De Novo Triacylglycerol Biosynthesis TG(22:0/i-21:0/19:0) (SMP36748); De Novo Triacylglycerol Biosynthesis TG(22:0/i-21:0/20:0) (SMP36749); De Novo Triacylglycerol Biosynthesis TG(22:0/i-21:0/21:0) (SMP36750); De Novo Triacylglycerol Biosynthesis TG(22:0/i-21:0/8:0) (SMP36751); De Novo Triacylglycerol Biosynthesis TG(22:0/i-21:0/a-13:0) (SMP36752); De Novo Triacylglycerol Biosynthesis TG(22:0/i-21:0/a-15:0) (SMP36753); De Novo Triacylglycerol Biosynthesis TG(22:0/i-21:0/a-17:0) (SMP36754); De Novo Triacylglycerol Biosynthesis TG(22:0/i-21:0/a-21:0) (SMP36755); De Novo Triacylglycerol Biosynthesis TG(22:0/i-21:0/a-25:0) (SMP36756); De Novo Triacylglycerol Biosynthesis TG(22:0/i-21:0/i-12:0) (SMP36757); De Novo Triacylglycerol Biosynthesis TG(22:0/i-21:0/i-13:0) (SMP36758); De Novo Triacylglycerol Biosynthesis TG(22:0/i-21:0/i-14:0) (SMP36759); De Novo Triacylglycerol Biosynthesis TG(22:0/i-21:0/i-15:0) (SMP36760); De Novo Triacylglycerol Biosynthesis TG(22:0/i-21:0/i-16:0) (SMP36761); De Novo Triacylglycerol Biosynthesis TG(22:0/i-21:0/i-17:0) (SMP36762); De Novo Triacylglycerol Biosynthesis TG(22:0/i-21:0/i-18:0) (SMP36763); De Novo Triacylglycerol Biosynthesis TG(22:0/i-21:0/i-19:0) (SMP36764); De Novo Triacylglycerol Biosynthesis TG(22:0/i-21:0/i-20:0) (SMP36765); De Novo Triacylglycerol Biosynthesis TG(22:0/i-21:0/i-21:0) (SMP36766); De Novo Triacylglycerol Biosynthesis TG(22:0/i-21:0/i-22:0) (SMP36767); De Novo Triacylglycerol Biosynthesis TG(22:0/i-21:0/i-24:0) (SMP36768); De Novo Triacylglycerol Biosynthesis TG(22:0/i-22:0/10:0) (SMP36769); De Novo Triacylglycerol Biosynthesis TG(22:0/i-22:0/12:0) (SMP36770); De Novo Triacylglycerol Biosynthesis TG(22:0/i-22:0/13:0) (SMP36771); De Novo Triacylglycerol Biosynthesis TG(22:0/i-22:0/14:0) (SMP36772); De Novo Triacylglycerol Biosynthesis TG(22:0/i-22:0/15:0) (SMP36773); De Novo Triacylglycerol Biosynthesis TG(22:0/i-22:0/16:0) (SMP36774); De Novo Triacylglycerol Biosynthesis TG(22:0/i-22:0/17:0) (SMP36775); De Novo Triacylglycerol Biosynthesis TG(22:0/i-22:0/18:0) (SMP36776); De Novo Triacylglycerol Biosynthesis TG(22:0/i-22:0/19:0) (SMP36777); De Novo Triacylglycerol Biosynthesis TG(22:0/i-22:0/20:0) (SMP36778); De Novo Triacylglycerol Biosynthesis TG(22:0/i-22:0/21:0) (SMP36779); De Novo Triacylglycerol Biosynthesis TG(22:0/i-22:0/8:0) (SMP36780); De Novo Triacylglycerol Biosynthesis TG(22:0/i-22:0/a-13:0) (SMP36781); De Novo Triacylglycerol Biosynthesis TG(22:0/i-22:0/a-15:0) (SMP36782); De Novo Triacylglycerol Biosynthesis TG(22:0/i-22:0/a-17:0) (SMP36783); De Novo Triacylglycerol Biosynthesis TG(22:0/i-22:0/a-21:0) (SMP36784); De Novo Triacylglycerol Biosynthesis TG(22:0/i-22:0/a-25:0) (SMP36785); De Novo Triacylglycerol Biosynthesis TG(22:0/i-22:0/i-12:0) (SMP36786); De Novo Triacylglycerol Biosynthesis TG(22:0/i-22:0/i-13:0) (SMP36787); De Novo Triacylglycerol Biosynthesis TG(22:0/i-22:0/i-14:0) (SMP36788); De Novo Triacylglycerol Biosynthesis TG(22:0/i-22:0/i-15:0) (SMP36789); De Novo Triacylglycerol Biosynthesis TG(22:0/i-22:0/i-16:0) (SMP36790); De Novo Triacylglycerol Biosynthesis TG(22:0/i-22:0/i-17:0) (SMP36791); De Novo Triacylglycerol Biosynthesis TG(22:0/i-22:0/i-18:0) (SMP36792); De Novo Triacylglycerol Biosynthesis TG(22:0/i-22:0/i-19:0) (SMP36793); De Novo Triacylglycerol Biosynthesis TG(22:0/i-22:0/i-20:0) (SMP36794); De Novo Triacylglycerol Biosynthesis TG(22:0/i-22:0/i-21:0) (SMP36795); De Novo Triacylglycerol Biosynthesis TG(22:0/i-22:0/i-22:0) (SMP36796); De Novo Triacylglycerol Biosynthesis TG(22:0/i-22:0/i-24:0) (SMP36797); De Novo Triacylglycerol Biosynthesis TG(22:0/i-24:0/10:0) (SMP36798); De Novo Triacylglycerol Biosynthesis TG(22:0/i-24:0/12:0) (SMP36799); De Novo Triacylglycerol Biosynthesis TG(22:0/i-24:0/13:0) (SMP36800); De Novo Triacylglycerol Biosynthesis TG(22:0/i-24:0/14:0) (SMP36801); De Novo Triacylglycerol Biosynthesis TG(22:0/i-24:0/15:0) (SMP36802); De Novo Triacylglycerol Biosynthesis TG(22:0/i-24:0/16:0) (SMP36803); De Novo Triacylglycerol Biosynthesis TG(22:0/i-24:0/17:0) (SMP36804); De Novo Triacylglycerol Biosynthesis TG(22:0/i-24:0/18:0) (SMP36805); De Novo Triacylglycerol Biosynthesis TG(22:0/i-24:0/19:0) (SMP36806); De Novo Triacylglycerol Biosynthesis TG(22:0/i-24:0/20:0) (SMP36807); De Novo Triacylglycerol Biosynthesis TG(22:0/i-24:0/21:0) (SMP36808); De Novo Triacylglycerol Biosynthesis TG(22:0/i-24:0/8:0) (SMP36809); De Novo Triacylglycerol Biosynthesis TG(22:0/i-24:0/a-13:0) (SMP36810); De Novo Triacylglycerol Biosynthesis TG(22:0/i-24:0/a-15:0) (SMP36811); De Novo Triacylglycerol Biosynthesis TG(22:0/i-24:0/a-17:0) (SMP36812); De Novo Triacylglycerol Biosynthesis TG(22:0/i-24:0/a-21:0) (SMP36813); De Novo Triacylglycerol Biosynthesis TG(22:0/i-24:0/a-25:0) (SMP36814); De Novo Triacylglycerol Biosynthesis TG(22:0/i-24:0/i-12:0) (SMP36815); De Novo Triacylglycerol Biosynthesis TG(22:0/i-24:0/i-13:0) (SMP36816); De Novo Triacylglycerol Biosynthesis TG(22:0/i-24:0/i-14:0) (SMP36817); De Novo Triacylglycerol Biosynthesis TG(22:0/i-24:0/i-15:0) (SMP36818); De Novo Triacylglycerol Biosynthesis TG(22:0/i-24:0/i-16:0) (SMP36819); De Novo Triacylglycerol Biosynthesis TG(22:0/i-24:0/i-17:0) (SMP36820); De Novo Triacylglycerol Biosynthesis TG(22:0/i-24:0/i-18:0) (SMP36821); De Novo Triacylglycerol Biosynthesis TG(22:0/i-24:0/i-19:0) (SMP36822); De Novo Triacylglycerol Biosynthesis TG(22:0/i-24:0/i-20:0) (SMP36823); De Novo Triacylglycerol Biosynthesis TG(22:0/i-24:0/i-21:0) (SMP36824); De Novo Triacylglycerol Biosynthesis TG(22:0/i-24:0/i-22:0) (SMP36825); De Novo Triacylglycerol Biosynthesis TG(22:0/i-24:0/i-24:0) (SMP36826); De Novo Triacylglycerol Biosynthesis TG(22:1(13Z)/14:0/18:2(9Z,12Z)) (SMP23401); De Novo Triacylglycerol Biosynthesis TG(22:1(13Z)/14:0/18:3(6Z,9Z,12Z)) (SMP23402); De Novo Triacylglycerol Biosynthesis TG(22:1(13Z)/14:0/18:3(9Z,12Z,15Z)) (SMP23407); De Novo Triacylglycerol Biosynthesis TG(22:1(13Z)/14:0/18:4(6Z,9Z,12Z,15Z)) (SMP23408); De Novo Triacylglycerol Biosynthesis TG(22:1(13Z)/14:0/20:2(11Z,14Z)) (SMP36827); De Novo Triacylglycerol Biosynthesis TG(22:1(13Z)/14:0/20:3(8Z,11Z,14Z)) (SMP36828); De Novo Triacylglycerol Biosynthesis TG(22:1(13Z)/14:0/20:4(5Z,8Z,11Z,14Z)) (SMP23403); De Novo Triacylglycerol Biosynthesis TG(22:1(13Z)/14:0/20:4(8Z,11Z,14Z,17Z)) (SMP23409); De Novo Triacylglycerol Biosynthesis TG(22:1(13Z)/14:0/20:5(5Z,8Z,11Z,14Z,17Z)) (SMP23410); De Novo Triacylglycerol Biosynthesis TG(22:1(13Z)/14:0/22:1(13Z)) (SMP23399); De Novo Triacylglycerol Biosynthesis TG(22:1(13Z)/14:0/22:2(13Z,16Z)) (SMP23404); De Novo Triacylglycerol Biosynthesis TG(22:1(13Z)/14:0/22:4(7Z,10Z,13Z,16Z)) (SMP23405); De Novo Triacylglycerol Biosynthesis TG(22:1(13Z)/14:0/22:5(4Z,7Z,10Z,13Z,16Z)) (SMP23406); De Novo Triacylglycerol Biosynthesis TG(22:1(13Z)/14:0/22:5(7Z,10Z,13Z,16Z,19Z)) (SMP23411); De Novo Triacylglycerol Biosynthesis TG(22:1(13Z)/14:0/22:6(4Z,7Z,10Z,13Z,16Z,19Z)) (SMP23412); De Novo Triacylglycerol Biosynthesis TG(22:1(13Z)/14:0/24:1(15Z)) (SMP23400); De Novo Triacylglycerol Biosynthesis TG(22:1(13Z)/14:1(9Z)/18:2(9Z,12Z)) (SMP23499); De Novo Triacylglycerol Biosynthesis TG(22:1(13Z)/14:1(9Z)/18:3(6Z,9Z,12Z)) (SMP23500); De Novo Triacylglycerol Biosynthesis TG(22:1(13Z)/14:1(9Z)/18:3(9Z,12Z,15Z)) (SMP23505); De Novo Triacylglycerol Biosynthesis TG(22:1(13Z)/14:1(9Z)/18:4(6Z,9Z,12Z,15Z)) (SMP23506); De Novo Triacylglycerol Biosynthesis TG(22:1(13Z)/14:1(9Z)/20:2(11Z,14Z)) (SMP36829); De Novo Triacylglycerol Biosynthesis TG(22:1(13Z)/14:1(9Z)/20:3(8Z,11Z,14Z)) (SMP36830); De Novo Triacylglycerol Biosynthesis TG(22:1(13Z)/14:1(9Z)/20:4(5Z,8Z,11Z,14Z)) (SMP23501); De Novo Triacylglycerol Biosynthesis TG(22:1(13Z)/14:1(9Z)/20:4(8Z,11Z,14Z,17Z)) (SMP23507); De Novo Triacylglycerol Biosynthesis TG(22:1(13Z)/14:1(9Z)/20:5(5Z,8Z,11Z,14Z,17Z)) (SMP23508); De Novo Triacylglycerol Biosynthesis TG(22:1(13Z)/14:1(9Z)/22:1(13Z)) (SMP23497); De Novo Triacylglycerol Biosynthesis TG(22:1(13Z)/14:1(9Z)/22:2(13Z,16Z)) (SMP23502); De Novo Triacylglycerol Biosynthesis TG(22:1(13Z)/14:1(9Z)/22:4(7Z,10Z,13Z,16Z)) (SMP23503); De Novo Triacylglycerol Biosynthesis TG(22:1(13Z)/14:1(9Z)/22:5(4Z,7Z,10Z,13Z,16Z)) (SMP23504); De Novo Triacylglycerol Biosynthesis TG(22:1(13Z)/14:1(9Z)/22:5(7Z,10Z,13Z,16Z,19Z)) (SMP23509); De Novo Triacylglycerol Biosynthesis TG(22:1(13Z)/14:1(9Z)/22:6(4Z,7Z,10Z,13Z,16Z,19Z)) (SMP23510); De Novo Triacylglycerol Biosynthesis TG(22:1(13Z)/14:1(9Z)/24:1(15Z)) (SMP23498); De Novo Triacylglycerol Biosynthesis TG(22:1(13Z)/15:0/18:2(9Z,12Z)) (SMP23415); De Novo Triacylglycerol Biosynthesis TG(22:1(13Z)/15:0/18:3(6Z,9Z,12Z)) (SMP23416); De Novo Triacylglycerol Biosynthesis TG(22:1(13Z)/15:0/18:3(9Z,12Z,15Z)) (SMP23421); De Novo Triacylglycerol Biosynthesis TG(22:1(13Z)/15:0/18:4(6Z,9Z,12Z,15Z)) (SMP23422); De Novo Triacylglycerol Biosynthesis TG(22:1(13Z)/15:0/20:2(11Z,14Z)) (SMP36831); De Novo Triacylglycerol Biosynthesis TG(22:1(13Z)/15:0/20:3(8Z,11Z,14Z)) (SMP36832); De Novo Triacylglycerol Biosynthesis TG(22:1(13Z)/15:0/20:4(5Z,8Z,11Z,14Z)) (SMP23417); De Novo Triacylglycerol Biosynthesis TG(22:1(13Z)/15:0/20:4(8Z,11Z,14Z,17Z)) (SMP23423); De Novo Triacylglycerol Biosynthesis TG(22:1(13Z)/15:0/20:5(5Z,8Z,11Z,14Z,17Z)) (SMP23424); De Novo Triacylglycerol Biosynthesis TG(22:1(13Z)/15:0/22:1(13Z)) (SMP23413); De Novo Triacylglycerol Biosynthesis TG(22:1(13Z)/15:0/22:2(13Z,16Z)) (SMP23418); De Novo Triacylglycerol Biosynthesis TG(22:1(13Z)/15:0/22:4(7Z,10Z,13Z,16Z)) (SMP23419); De Novo Triacylglycerol Biosynthesis TG(22:1(13Z)/15:0/22:5(4Z,7Z,10Z,13Z,16Z)) (SMP23420); De Novo Triacylglycerol Biosynthesis TG(22:1(13Z)/15:0/22:5(7Z,10Z,13Z,16Z,19Z)) (SMP23425); De Novo Triacylglycerol Biosynthesis TG(22:1(13Z)/15:0/22:6(4Z,7Z,10Z,13Z,16Z,19Z)) (SMP23426); De Novo Triacylglycerol Biosynthesis TG(22:1(13Z)/15:0/24:1(15Z)) (SMP23414); De Novo Triacylglycerol Biosynthesis TG(22:1(13Z)/16:0/18:2(9Z,12Z)) (SMP23429); De Novo Triacylglycerol Biosynthesis TG(22:1(13Z)/16:0/18:3(6Z,9Z,12Z)) (SMP23430); De Novo Triacylglycerol Biosynthesis TG(22:1(13Z)/16:0/18:3(9Z,12Z,15Z)) (SMP23435); De Novo Triacylglycerol Biosynthesis TG(22:1(13Z)/16:0/18:4(6Z,9Z,12Z,15Z)) (SMP23436); De Novo Triacylglycerol Biosynthesis TG(22:1(13Z)/16:0/20:2(11Z,14Z)) (SMP36833); De Novo Triacylglycerol Biosynthesis TG(22:1(13Z)/16:0/20:3(8Z,11Z,14Z)) (SMP36834); De Novo Triacylglycerol Biosynthesis TG(22:1(13Z)/16:0/20:4(5Z,8Z,11Z,14Z)) (SMP23431); De Novo Triacylglycerol Biosynthesis TG(22:1(13Z)/16:0/20:4(8Z,11Z,14Z,17Z)) (SMP23437); De Novo Triacylglycerol Biosynthesis TG(22:1(13Z)/16:0/20:5(5Z,8Z,11Z,14Z,17Z)) (SMP23438); De Novo Triacylglycerol Biosynthesis TG(22:1(13Z)/16:0/22:1(13Z)) (SMP23427); De Novo Triacylglycerol Biosynthesis TG(22:1(13Z)/16:0/22:2(13Z,16Z)) (SMP23432); De Novo Triacylglycerol Biosynthesis TG(22:1(13Z)/16:0/22:4(7Z,10Z,13Z,16Z)) (SMP23433); De Novo Triacylglycerol Biosynthesis TG(22:1(13Z)/16:0/22:5(4Z,7Z,10Z,13Z,16Z)) (SMP23434); De Novo Triacylglycerol Biosynthesis TG(22:1(13Z)/16:0/22:5(7Z,10Z,13Z,16Z,19Z)) (SMP23439); De Novo Triacylglycerol Biosynthesis TG(22:1(13Z)/16:0/22:6(4Z,7Z,10Z,13Z,16Z,19Z)) (SMP23440); De Novo Triacylglycerol Biosynthesis TG(22:1(13Z)/16:0/24:1(15Z)) (SMP23428); De Novo Triacylglycerol Biosynthesis TG(22:1(13Z)/16:1(9Z)/18:2(9Z,12Z)) (SMP23513); De Novo Triacylglycerol Biosynthesis TG(22:1(13Z)/16:1(9Z)/18:3(6Z,9Z,12Z)) (SMP23514); De Novo Triacylglycerol Biosynthesis TG(22:1(13Z)/16:1(9Z)/18:3(9Z,12Z,15Z)) (SMP23519); De Novo Triacylglycerol Biosynthesis TG(22:1(13Z)/16:1(9Z)/18:4(6Z,9Z,12Z,15Z)) (SMP23520); De Novo Triacylglycerol Biosynthesis TG(22:1(13Z)/16:1(9Z)/20:2(11Z,14Z)) (SMP36835); De Novo Triacylglycerol Biosynthesis TG(22:1(13Z)/16:1(9Z)/20:3(8Z,11Z,14Z)) (SMP36836); De Novo Triacylglycerol Biosynthesis TG(22:1(13Z)/16:1(9Z)/20:4(5Z,8Z,11Z,14Z)) (SMP23515); De Novo Triacylglycerol Biosynthesis TG(22:1(13Z)/16:1(9Z)/20:4(8Z,11Z,14Z,17Z)) (SMP23521); De Novo Triacylglycerol Biosynthesis TG(22:1(13Z)/16:1(9Z)/20:5(5Z,8Z,11Z,14Z,17Z)) (SMP23522); De Novo Triacylglycerol Biosynthesis TG(22:1(13Z)/16:1(9Z)/22:1(13Z)) (SMP23511); De Novo Triacylglycerol Biosynthesis TG(22:1(13Z)/16:1(9Z)/22:2(13Z,16Z)) (SMP23516); De Novo Triacylglycerol Biosynthesis TG(22:1(13Z)/16:1(9Z)/22:4(7Z,10Z,13Z,16Z)) (SMP23517); De Novo Triacylglycerol Biosynthesis TG(22:1(13Z)/16:1(9Z)/22:5(4Z,7Z,10Z,13Z,16Z)) (SMP23518); De Novo Triacylglycerol Biosynthesis TG(22:1(13Z)/16:1(9Z)/22:5(7Z,10Z,13Z,16Z,19Z)) (SMP23523); De Novo Triacylglycerol Biosynthesis TG(22:1(13Z)/16:1(9Z)/22:6(4Z,7Z,10Z,13Z,16Z,19Z)) (SMP23524); De Novo Triacylglycerol Biosynthesis TG(22:1(13Z)/16:1(9Z)/24:1(15Z)) (SMP23512); De Novo Triacylglycerol Biosynthesis TG(22:1(13Z)/18:0/18:2(9Z,12Z)) (SMP23443); De Novo Triacylglycerol Biosynthesis TG(22:1(13Z)/18:0/18:3(6Z,9Z,12Z)) (SMP23444); De Novo Triacylglycerol Biosynthesis TG(22:1(13Z)/18:0/18:3(9Z,12Z,15Z)) (SMP23449); De Novo Triacylglycerol Biosynthesis TG(22:1(13Z)/18:0/18:4(6Z,9Z,12Z,15Z)) (SMP23450); De Novo Triacylglycerol Biosynthesis TG(22:1(13Z)/18:0/20:2(11Z,14Z)) (SMP36837); De Novo Triacylglycerol Biosynthesis TG(22:1(13Z)/18:0/20:3(8Z,11Z,14Z)) (SMP36838); De Novo Triacylglycerol Biosynthesis TG(22:1(13Z)/18:0/20:4(5Z,8Z,11Z,14Z)) (SMP23445); De Novo Triacylglycerol Biosynthesis TG(22:1(13Z)/18:0/20:4(8Z,11Z,14Z,17Z)) (SMP23451); De Novo Triacylglycerol Biosynthesis TG(22:1(13Z)/18:0/20:5(5Z,8Z,11Z,14Z,17Z)) (SMP23452); De Novo Triacylglycerol Biosynthesis TG(22:1(13Z)/18:0/22:1(13Z)) (SMP23441); De Novo Triacylglycerol Biosynthesis TG(22:1(13Z)/18:0/22:2(13Z,16Z)) (SMP23446); De Novo Triacylglycerol Biosynthesis TG(22:1(13Z)/18:0/22:4(7Z,10Z,13Z,16Z)) (SMP23447); De Novo Triacylglycerol Biosynthesis TG(22:1(13Z)/18:0/22:5(4Z,7Z,10Z,13Z,16Z)) (SMP23448); De Novo Triacylglycerol Biosynthesis TG(22:1(13Z)/18:0/22:5(7Z,10Z,13Z,16Z,19Z)) (SMP23453); De Novo Triacylglycerol Biosynthesis TG(22:1(13Z)/18:0/22:6(4Z,7Z,10Z,13Z,16Z,19Z)) (SMP23454); De Novo Triacylglycerol Biosynthesis TG(22:1(13Z)/18:0/24:1(15Z)) (SMP23442); De Novo Triacylglycerol Biosynthesis TG(22:1(13Z)/18:1(11Z)/18:2(9Z,12Z)) (SMP23527); De Novo Triacylglycerol Biosynthesis TG(22:1(13Z)/18:1(11Z)/18:3(6Z,9Z,12Z)) (SMP23528); De Novo Triacylglycerol Biosynthesis TG(22:1(13Z)/18:1(11Z)/18:3(9Z,12Z,15Z)) (SMP23533); De Novo Triacylglycerol Biosynthesis TG(22:1(13Z)/18:1(11Z)/18:4(6Z,9Z,12Z,15Z)) (SMP23534); De Novo Triacylglycerol Biosynthesis TG(22:1(13Z)/18:1(11Z)/20:2(11Z,14Z)) (SMP36839); De Novo Triacylglycerol Biosynthesis TG(22:1(13Z)/18:1(11Z)/20:3(8Z,11Z,14Z)) (SMP36840); De Novo Triacylglycerol Biosynthesis TG(22:1(13Z)/18:1(11Z)/20:4(5Z,8Z,11Z,14Z)) (SMP23529); De Novo Triacylglycerol Biosynthesis TG(22:1(13Z)/18:1(11Z)/20:4(8Z,11Z,14Z,17Z)) (SMP23535); De Novo Triacylglycerol Biosynthesis TG(22:1(13Z)/18:1(11Z)/20:5(5Z,8Z,11Z,14Z,17Z)) (SMP23536); De Novo Triacylglycerol Biosynthesis TG(22:1(13Z)/18:1(11Z)/22:1(13Z)) (SMP23525); De Novo Triacylglycerol Biosynthesis TG(22:1(13Z)/18:1(11Z)/22:2(13Z,16Z)) (SMP23530); De Novo Triacylglycerol Biosynthesis TG(22:1(13Z)/18:1(11Z)/22:4(7Z,10Z,13Z,16Z)) (SMP23531); De Novo Triacylglycerol Biosynthesis TG(22:1(13Z)/18:1(11Z)/22:5(4Z,7Z,10Z,13Z,16Z)) (SMP23532); De Novo Triacylglycerol Biosynthesis TG(22:1(13Z)/18:1(11Z)/22:5(7Z,10Z,13Z,16Z,19Z)) (SMP23537); De Novo Triacylglycerol Biosynthesis TG(22:1(13Z)/18:1(11Z)/22:6(4Z,7Z,10Z,13Z,16Z,19Z)) (SMP23538); De Novo Triacylglycerol Biosynthesis TG(22:1(13Z)/18:1(11Z)/24:1(15Z)) (SMP23526); De Novo Triacylglycerol Biosynthesis TG(22:1(13Z)/18:1(9Z)/18:2(9Z,12Z)) (SMP23541); De Novo Triacylglycerol Biosynthesis TG(22:1(13Z)/18:1(9Z)/18:3(6Z,9Z,12Z)) (SMP23542); De Novo Triacylglycerol Biosynthesis TG(22:1(13Z)/18:1(9Z)/18:3(9Z,12Z,15Z)) (SMP23547); De Novo Triacylglycerol Biosynthesis TG(22:1(13Z)/18:1(9Z)/18:4(6Z,9Z,12Z,15Z)) (SMP23548); De Novo Triacylglycerol Biosynthesis TG(22:1(13Z)/18:1(9Z)/20:2(11Z,14Z)) (SMP36841); De Novo Triacylglycerol Biosynthesis TG(22:1(13Z)/18:1(9Z)/20:3(8Z,11Z,14Z)) (SMP36842); De Novo Triacylglycerol Biosynthesis TG(22:1(13Z)/18:1(9Z)/20:4(5Z,8Z,11Z,14Z)) (SMP23543); De Novo Triacylglycerol Biosynthesis TG(22:1(13Z)/18:1(9Z)/20:4(8Z,11Z,14Z,17Z)) (SMP23549); De Novo Triacylglycerol Biosynthesis TG(22:1(13Z)/18:1(9Z)/20:5(5Z,8Z,11Z,14Z,17Z)) (SMP23550); De Novo Triacylglycerol Biosynthesis TG(22:1(13Z)/18:1(9Z)/22:1(13Z)) (SMP23539); De Novo Triacylglycerol Biosynthesis TG(22:1(13Z)/18:1(9Z)/22:2(13Z,16Z)) (SMP23544); De Novo Triacylglycerol Biosynthesis TG(22:1(13Z)/18:1(9Z)/22:4(7Z,10Z,13Z,16Z)) (SMP23545); De Novo Triacylglycerol Biosynthesis TG(22:1(13Z)/18:1(9Z)/22:5(4Z,7Z,10Z,13Z,16Z)) (SMP23546); De Novo Triacylglycerol Biosynthesis TG(22:1(13Z)/18:1(9Z)/22:5(7Z,10Z,13Z,16Z,19Z)) (SMP23551); De Novo Triacylglycerol Biosynthesis TG(22:1(13Z)/18:1(9Z)/22:6(4Z,7Z,10Z,13Z,16Z,19Z)) (SMP23552); De Novo Triacylglycerol Biosynthesis TG(22:1(13Z)/18:1(9Z)/24:1(15Z)) (SMP23540); De Novo Triacylglycerol Biosynthesis TG(22:1(13Z)/18:2(9Z,12Z)/18:2(9Z,12Z)) (SMP23611); De Novo Triacylglycerol Biosynthesis TG(22:1(13Z)/18:2(9Z,12Z)/18:3(6Z,9Z,12Z)) (SMP23612); De Novo Triacylglycerol Biosynthesis TG(22:1(13Z)/18:2(9Z,12Z)/18:3(9Z,12Z,15Z)) (SMP23617); De Novo Triacylglycerol Biosynthesis TG(22:1(13Z)/18:2(9Z,12Z)/18:4(6Z,9Z,12Z,15Z)) (SMP23618); De Novo Triacylglycerol Biosynthesis TG(22:1(13Z)/18:2(9Z,12Z)/20:2(11Z,14Z)) (SMP36843); De Novo Triacylglycerol Biosynthesis TG(22:1(13Z)/18:2(9Z,12Z)/20:3(8Z,11Z,14Z)) (SMP36844); De Novo Triacylglycerol Biosynthesis TG(22:1(13Z)/18:2(9Z,12Z)/20:4(5Z,8Z,11Z,14Z)) (SMP23613); De Novo Triacylglycerol Biosynthesis TG(22:1(13Z)/18:2(9Z,12Z)/20:4(8Z,11Z,14Z,17Z)) (SMP23619); De Novo Triacylglycerol Biosynthesis TG(22:1(13Z)/18:2(9Z,12Z)/20:5(5Z,8Z,11Z,14Z,17Z)) (SMP23620); De Novo Triacylglycerol Biosynthesis TG(22:1(13Z)/18:2(9Z,12Z)/22:1(13Z)) (SMP23609); De Novo Triacylglycerol Biosynthesis TG(22:1(13Z)/18:2(9Z,12Z)/22:2(13Z,16Z)) (SMP23614); De Novo Triacylglycerol Biosynthesis TG(22:1(13Z)/18:2(9Z,12Z)/22:4(7Z,10Z,13Z,16Z)) (SMP23615); De Novo Triacylglycerol Biosynthesis TG(22:1(13Z)/18:2(9Z,12Z)/22:5(4Z,7Z,10Z,13Z,16Z)) (SMP23616); De Novo Triacylglycerol Biosynthesis TG(22:1(13Z)/18:2(9Z,12Z)/22:5(7Z,10Z,13Z,16Z,19Z)) (SMP23621); De Novo Triacylglycerol Biosynthesis TG(22:1(13Z)/18:2(9Z,12Z)/22:6(4Z,7Z,10Z,13Z,16Z,19Z)) (SMP23622); De Novo Triacylglycerol Biosynthesis TG(22:1(13Z)/18:2(9Z,12Z)/24:1(15Z)) (SMP23610); De Novo Triacylglycerol Biosynthesis TG(22:1(13Z)/18:3(6Z,9Z,12Z)/18:2(9Z,12Z)) (SMP23625); De Novo Triacylglycerol Biosynthesis TG(22:1(13Z)/18:3(6Z,9Z,12Z)/18:3(6Z,9Z,12Z)) (SMP23626); De Novo Triacylglycerol Biosynthesis TG(22:1(13Z)/18:3(6Z,9Z,12Z)/18:3(9Z,12Z,15Z)) (SMP23631); De Novo Triacylglycerol Biosynthesis TG(22:1(13Z)/18:3(6Z,9Z,12Z)/18:4(6Z,9Z,12Z,15Z)) (SMP23632); De Novo Triacylglycerol Biosynthesis TG(22:1(13Z)/18:3(6Z,9Z,12Z)/20:2(11Z,14Z)) (SMP36845); De Novo Triacylglycerol Biosynthesis TG(22:1(13Z)/18:3(6Z,9Z,12Z)/20:3(8Z,11Z,14Z)) (SMP36846); De Novo Triacylglycerol Biosynthesis TG(22:1(13Z)/18:3(6Z,9Z,12Z)/20:4(5Z,8Z,11Z,14Z)) (SMP23627); De Novo Triacylglycerol Biosynthesis TG(22:1(13Z)/18:3(6Z,9Z,12Z)/20:4(8Z,11Z,14Z,17Z)) (SMP23633); De Novo Triacylglycerol Biosynthesis TG(22:1(13Z)/18:3(6Z,9Z,12Z)/20:5(5Z,8Z,11Z,14Z,17Z)) (SMP23634); De Novo Triacylglycerol Biosynthesis TG(22:1(13Z)/18:3(6Z,9Z,12Z)/22:1(13Z)) (SMP23623); De Novo Triacylglycerol Biosynthesis TG(22:1(13Z)/18:3(6Z,9Z,12Z)/22:2(13Z,16Z)) (SMP23628); De Novo Triacylglycerol Biosynthesis TG(22:1(13Z)/18:3(6Z,9Z,12Z)/22:4(7Z,10Z,13Z,16Z)) (SMP23629); De Novo Triacylglycerol Biosynthesis TG(22:1(13Z)/18:3(6Z,9Z,12Z)/22:5(4Z,7Z,10Z,13Z,16Z)) (SMP23630); De Novo Triacylglycerol Biosynthesis TG(22:1(13Z)/18:3(6Z,9Z,12Z)/22:5(7Z,10Z,13Z,16Z,19Z)) (SMP23635); De Novo Triacylglycerol Biosynthesis TG(22:1(13Z)/18:3(6Z,9Z,12Z)/22:6(4Z,7Z,10Z,13Z,16Z,19Z)) (SMP23636); De Novo Triacylglycerol Biosynthesis TG(22:1(13Z)/18:3(6Z,9Z,12Z)/24:1(15Z)) (SMP23624); De Novo Triacylglycerol Biosynthesis TG(22:1(13Z)/18:3(9Z,12Z,15Z)/18:2(9Z,12Z)) (SMP23695); De Novo Triacylglycerol Biosynthesis TG(22:1(13Z)/18:3(9Z,12Z,15Z)/18:3(6Z,9Z,12Z)) (SMP23696); De Novo Triacylglycerol Biosynthesis TG(22:1(13Z)/18:3(9Z,12Z,15Z)/18:3(9Z,12Z,15Z)) (SMP23701); De Novo Triacylglycerol Biosynthesis TG(22:1(13Z)/18:3(9Z,12Z,15Z)/18:4(6Z,9Z,12Z,15Z)) (SMP23702); De Novo Triacylglycerol Biosynthesis TG(22:1(13Z)/18:3(9Z,12Z,15Z)/20:2(11Z,14Z)) (SMP36847); De Novo Triacylglycerol Biosynthesis TG(22:1(13Z)/18:3(9Z,12Z,15Z)/20:3(8Z,11Z,14Z)) (SMP36848); De Novo Triacylglycerol Biosynthesis TG(22:1(13Z)/18:3(9Z,12Z,15Z)/20:4(5Z,8Z,11Z,14Z)) (SMP23697); De Novo Triacylglycerol Biosynthesis TG(22:1(13Z)/18:3(9Z,12Z,15Z)/20:4(8Z,11Z,14Z,17Z)) (SMP23703); De Novo Triacylglycerol Biosynthesis TG(22:1(13Z)/18:3(9Z,12Z,15Z)/20:5(5Z,8Z,11Z,14Z,17Z)) (SMP23704); De Novo Triacylglycerol Biosynthesis TG(22:1(13Z)/18:3(9Z,12Z,15Z)/22:1(13Z)) (SMP23693); De Novo Triacylglycerol Biosynthesis TG(22:1(13Z)/18:3(9Z,12Z,15Z)/22:2(13Z,16Z)) (SMP23698); De Novo Triacylglycerol Biosynthesis TG(22:1(13Z)/18:3(9Z,12Z,15Z)/22:4(7Z,10Z,13Z,16Z)) (SMP23699); De Novo Triacylglycerol Biosynthesis TG(22:1(13Z)/18:3(9Z,12Z,15Z)/22:5(4Z,7Z,10Z,13Z,16Z)) (SMP23700); De Novo Triacylglycerol Biosynthesis TG(22:1(13Z)/18:3(9Z,12Z,15Z)/22:5(7Z,10Z,13Z,16Z,19Z)) (SMP23705); De Novo Triacylglycerol Biosynthesis TG(22:1(13Z)/18:3(9Z,12Z,15Z)/22:6(4Z,7Z,10Z,13Z,16Z,19Z)) (SMP23706); De Novo Triacylglycerol Biosynthesis TG(22:1(13Z)/18:3(9Z,12Z,15Z)/24:1(15Z)) (SMP23694); De Novo Triacylglycerol Biosynthesis TG(22:1(13Z)/18:4(6Z,9Z,12Z,15Z)/18:2(9Z,12Z)) (SMP23709); De Novo Triacylglycerol Biosynthesis TG(22:1(13Z)/18:4(6Z,9Z,12Z,15Z)/18:3(6Z,9Z,12Z)) (SMP23710); De Novo Triacylglycerol Biosynthesis TG(22:1(13Z)/18:4(6Z,9Z,12Z,15Z)/18:3(9Z,12Z,15Z)) (SMP23715)